ecMouseGEM (ecModels, model): Transport reactions (part 14 of 34)
Organism: an organism that the file does not name
8332 reactions and 580 genes.

- tryptophan [cytosol] + 3-hydroxy-L-kynurenine [extracellular] → 3-hydroxy-L-kynurenine [cytosol] + tryptophan [extracellular]. Transport of 3-Hydroxy-L-Kynurenine, encoded by Slc7a5.
- 3-hydroxy-L-kynurenine [cytosol] + tryptophan [extracellular] → tryptophan [cytosol] + 3-hydroxy-L-kynurenine [extracellular]. Transport of 3-Hydroxy-L-Kynurenine (reversible), encoded by Slc7a5.
- serine [extracellular] + tryptophan [cytosol] → serine [cytosol] + tryptophan [extracellular]. (reversible), encoded by Slc7a5.
- chloride [extracellular] + 2 Na+ [extracellular] + tryptophan [extracellular] → chloride [cytosol] + 2 Na+ [cytosol] + tryptophan [cytosol]. Transport of L-Tryptophan by Atb0 Transporter, encoded by Slc6a14.
- tryptophan [cytosol] + valine [extracellular] → pmet_MA-R05529 [cytosol]. (arm), encoded by Abca1 or Slc7a5.
- 2.9551e-10 prot_P41233 [cytosol] + pmet_MA-R05529 [cytosol] → tryptophan [extracellular] + valine [cytosol]. (No1), encoded by Abca1.
- chloride [extracellular] + Na+ [extracellular] + tryptophan [extracellular] → chloride [cytosol] + Na+ [cytosol] + tryptophan [cytosol]. Tyrptophan Transport by B0At3, encoded by Cltrn and Slc6a18.
- proline [extracellular] + tryptophan [cytosol] → pmet_MA-R05527_REV [extracellular]. (reversible) (arm), encoded by Abca1 or Slc7a5.
- 2.9551e-10 prot_P41233 [cytosol] + pmet_MA-R05527_REV [extracellular] → proline [cytosol] + tryptophan [extracellular]. (reversible) (No1), encoded by Abca1.
- tryptophan [extracellular] → tryptophan [cytosol]. (reversible), encoded by Slc16a10 or Slc36a1 or Slc43a1 or Slc43a2 or Slc7a1 or Slc7a2 or Slc7a3 or Slc7a5 or Slc7a7 or (Slc3a2 and Slc7a8).
- asparagine [extracellular] + tryptophan [cytosol] → pmet_MA-R05528_REV [extracellular]. (reversible) (arm), encoded by Abca1 or Slc7a5.
- 2.9551e-10 prot_P41233 [cytosol] + pmet_MA-R05528_REV [extracellular] → asparagine [cytosol] + tryptophan [extracellular]. (reversible) (No1), encoded by Abca1.
- tryptophan [extracellular] + tyrosine [cytosol] → tryptophan [cytosol] + tyrosine [extracellular]. (reversible), encoded by Slc7a5.
- threonine [extracellular] + tryptophan [cytosol] → pmet_MA-R05530_REV [extracellular]. (reversible) (arm), encoded by Abca1 or Slc7a5.
- 2.9551e-10 prot_P41233 [cytosol] + pmet_MA-R05530_REV [extracellular] → threonine [cytosol] + tryptophan [extracellular]. (reversible) (No1), encoded by Abca1.
- Na+ [extracellular] + threonine [cytosol] + valine [extracellular] → Na+ [cytosol] + threonine [extracellular] + valine [cytosol]. MA-R05779, encoded by Slc7a6.
- Na+ [extracellular] + threonine [extracellular] + valine [cytosol] → Na+ [cytosol] + threonine [cytosol] + valine [extracellular]. MA-R05794, encoded by Slc7a6.
- threonine [cytosol] → threonine [mitochondria]. MA-R05117, no gene assigned.
- glycine [extracellular] + threonine [cytosol] → glycine [cytosol] + threonine [extracellular]. (reversible), encoded by Slc3a2 or Slc7a10 or Slc7a5.
- chloride [extracellular] + 2 Na+ [extracellular] + threonine [extracellular] → chloride [cytosol] + 2 Na+ [cytosol] + threonine [cytosol]. Transport of L-Threonine by Atb0 Transporter, encoded by Slc6a14.
- alanine [extracellular] + threonine [cytosol] → alanine [cytosol] + threonine [extracellular]. (reversible), encoded by Slc7a5.
- threonine [extracellular] + tyrosine [cytosol] → threonine [cytosol] + tyrosine [extracellular]. (reversible), encoded by Slc4a5 or Slc7a5.
- glutamine [extracellular] + threonine [cytosol] → glutamine [cytosol] + threonine [extracellular]. (reversible), encoded by Slc3a2 or Slc7a10 or Slc7a5.
- threonine [extracellular] + valine [cytosol] → threonine [cytosol] + valine [extracellular]. (reversible), encoded by Slc7a5.
- serine [extracellular] + threonine [cytosol] → serine [cytosol] + threonine [extracellular]. (reversible), encoded by Slc7a5.
- methionine [extracellular] + threonine [cytosol] → methionine [cytosol] + threonine [extracellular]. (reversible), encoded by Slc7a5.
- cysteine [extracellular] + threonine [cytosol] → cysteine [cytosol] + threonine [extracellular]. (reversible), encoded by Slc7a5.
- asparagine [extracellular] + threonine [cytosol] → asparagine [cytosol] + threonine [extracellular]. (reversible), encoded by Slc7a5.
- threonine [cytosol] + tryptophan [extracellular] → pmet_MA-R05530 [cytosol]. (arm), encoded by Abca1 or Slc7a5.
- 2.9551e-10 prot_P41233 [cytosol] + pmet_MA-R05530 [cytosol] → threonine [extracellular] + tryptophan [cytosol]. (No1), encoded by Abca1.
- 2.9551e-10 prot_Q9Z127 [cytosol] + pmet_MA-R05530 [cytosol] → threonine [extracellular] + tryptophan [cytosol]. (No2), encoded by Slc7a5.
- phenylalanine [extracellular] + threonine [cytosol] → pmet_MA-R05539_REV [extracellular]. (reversible) (arm), encoded by Abca1 or Slc7a5.
- 1.7361e-05 prot_P41233 [cytosol] + pmet_MA-R05539_REV [extracellular] → phenylalanine [cytosol] + threonine [extracellular]. (reversible) (No1), encoded by Abca1.
- 1.7361e-05 prot_Q9Z127 [cytosol] + pmet_MA-R05539_REV [extracellular] → phenylalanine [cytosol] + threonine [extracellular]. (reversible) (No2), encoded by Slc7a5.
- Na+ [extracellular] + tyrosine [cytosol] + valine [extracellular] → Na+ [cytosol] + tyrosine [extracellular] + valine [cytosol]. MA-R05774, encoded by Slc7a6.
- Na+ [extracellular] + tyrosine [extracellular] + valine [cytosol] → Na+ [cytosol] + tyrosine [cytosol] + valine [extracellular]. MA-R05703, encoded by Slc7a6.
- tyrosine [cytosol] + H+ [inner mitochondria] → H+ [mitochondria] + tyrosine [mitochondria]. MA-R05099, no gene assigned.
- tyrosine [cytosol] → tyrosine [mitochondria]. Vesicular Transport, no gene assigned.
- serine [extracellular] + tyrosine [cytosol] → serine [cytosol] + tyrosine [extracellular]. (reversible), encoded by Slc7a5.
- chloride [extracellular] + 2 Na+ [extracellular] + tyrosine [extracellular] → chloride [cytosol] + 2 Na+ [cytosol] + tyrosine [cytosol]. Transport of L-Tyrosine by Atb0 Transporter, encoded by Slc6a14.
- methionine [extracellular] + tyrosine [cytosol] → methionine [cytosol] + tyrosine [extracellular]. (reversible), encoded by Slc7a5.
- chloride [extracellular] + Na+ [extracellular] + tyrosine [extracellular] → chloride [cytosol] + Na+ [cytosol] + tyrosine [cytosol]. Tyrosine Transport by B0At3, encoded by Cltrn and Slc6a18.
- tyrosine [extracellular] → tyrosine [cytosol]. (reversible), encoded by Slc16a10 or Slc36a1 or Slc43a1 or Slc43a2 or Slc7a1 or Slc7a2 or Slc7a3 or Slc7a5 or Slc7a7 or (Slc3a2 and Slc7a8).
- tyrosine [extracellular] + valine [cytosol] → tyrosine [cytosol] + valine [extracellular]. (reversible), encoded by Slc7a5.
- chloride [extracellular] + 2 Na+ [extracellular] + valine [extracellular] → chloride [cytosol] + 2 Na+ [cytosol] + valine [cytosol]. MA-R09598, encoded by Slc6a14 or Slc6a9.
- valine [cytosol] + H+ [inner mitochondria] → H+ [mitochondria] + valine [mitochondria]. MA-R05118, no gene assigned.
- valine [mitochondria] → valine [cytosol]. Valine Reversible Mitochondrial Transport (reversible), no gene assigned.
- valine [cytosol] → valine [mitochondria]. Valine Reversible Mitochondrial Transport, no gene assigned.
- alanine [extracellular] + valine [cytosol] → alanine [cytosol] + valine [extracellular]. (reversible), encoded by Slc7a5.
- chloride [extracellular] + Na+ [extracellular] + valine [extracellular] → chloride [cytosol] + Na+ [cytosol] + valine [cytosol]. Valine Transport by B0At3, encoded by Cltrn and Slc6a18.
- glutamine [extracellular] + valine [cytosol] → glutamine [cytosol] + valine [extracellular]. (reversible), encoded by Slc7a5.
- valine [extracellular] → valine [cytosol]. (reversible), encoded by Slc36a1 or Slc43a1 or Slc43a2 or Slc7a1 or Slc7a2 or Slc7a3 or Slc7a5 or Slc7a7 or (Slc3a2 and Slc7a8).
- serine [extracellular] + valine [cytosol] → serine [cytosol] + valine [extracellular]. (reversible), encoded by Slc7a5.
- methionine [extracellular] + valine [cytosol] → methionine [cytosol] + valine [extracellular]. (reversible), encoded by Slc7a5.
- cysteine [extracellular] + valine [cytosol] → cysteine [cytosol] + valine [extracellular]. (reversible), encoded by Slc7a5.
- asparagine [extracellular] + valine [cytosol] → asparagine [cytosol] + valine [extracellular]. (reversible), encoded by Slc7a5.
- tryptophan [extracellular] + valine [cytosol] → pmet_MA-R05529_REV [extracellular]. (reversible) (arm), encoded by Abca1 or Slc7a5.
- 2.9551e-10 prot_P41233 [cytosol] + pmet_MA-R05529_REV [extracellular] → tryptophan [cytosol] + valine [extracellular]. (reversible) (No1), encoded by Abca1.
- 2.9551e-10 prot_Q9Z127 [cytosol] + pmet_MA-R05529_REV [extracellular] → tryptophan [cytosol] + valine [extracellular]. (reversible) (No2), encoded by Slc7a5.
- 2.9551e-10 prot_Q9Z127 [cytosol] + pmet_MA-R05530_REV [extracellular] → threonine [cytosol] + tryptophan [extracellular]. (reversible) (No2), encoded by Slc7a5.
- 2.9551e-10 prot_Q9Z127 [cytosol] + pmet_MA-R05528_REV [extracellular] → asparagine [cytosol] + tryptophan [extracellular]. (reversible) (No2), encoded by Slc7a5.
- 2.9551e-10 prot_Q9Z127 [cytosol] + pmet_MA-R05527_REV [extracellular] → proline [cytosol] + tryptophan [extracellular]. (reversible) (No2), encoded by Slc7a5.
- 2.9551e-10 prot_Q9Z127 [cytosol] + pmet_MA-R05529 [cytosol] → tryptophan [extracellular] + valine [cytosol]. (No2), encoded by Slc7a5.
- 1.7361e-05 prot_Q9Z127 [cytosol] + pmet_MA-R05538_REV [extracellular] → phenylalanine [cytosol] + valine [extracellular]. (reversible) (No2), encoded by Slc7a5.
- 1.7361e-05 prot_Q9Z127 [cytosol] + pmet_MA-R05537_REV [extracellular] → asparagine [cytosol] + phenylalanine [extracellular]. (reversible) (No2), encoded by Slc7a5.
- 1.7361e-05 prot_Q9Z127 [cytosol] + pmet_MA-R05533_REV [extracellular] → phenylalanine [cytosol] + tyrosine [extracellular]. (reversible) (No2), encoded by Slc7a5.
- 1.7361e-05 prot_Q9Z127 [cytosol] + pmet_MA-R05535_REV [extracellular] → leucine [cytosol] + phenylalanine [extracellular]. (reversible) (No2), encoded by Slc7a5.
- 1.7361e-05 prot_Q9Z127 [cytosol] + pmet_MA-R05540 [cytosol] → homoserine [extracellular] + phenylalanine [cytosol]. (No2), encoded by Slc7a5.
- 2.9551e-06 prot_Q9Z127 [cytosol] + pmet_MA-R05534_REV [extracellular] → cysteine [cytosol] + phenylalanine [extracellular]. (reversible) (No2), encoded by Slc7a5.
- 1.7361e-05 prot_Q9Z127 [cytosol] + pmet_MA-R05536_REV [extracellular] → phenylalanine [cytosol] + proline [extracellular]. (reversible) (No2), encoded by Slc7a5.
- pmet_MA-R05527 [cytosol] + 2.9551e-10 prot_Q9Z127 [cytosol] → proline [extracellular] + tryptophan [cytosol]. (No2), encoded by Slc7a5.
- H+ [lysosome] + proline [lysosome] → H+ [cytosol] + proline [cytosol]. Transport of L-Proline   via Proton Symport, Reversible, Lysosomal (EC 1.14.11.2), encoded by Slc36a1.
- H+ [cytosol] + Na+ [extracellular] + serine [extracellular] → H+ [extracellular] + Na+ [cytosol] + serine [cytosol]. MA-R06381, encoded by Slc38a1 or Slc38a2 or Slc38a4 or Slc38a5 or Slc6a14.
- H+ [cytosol] + 2 Na+ [extracellular] + serine [extracellular] → H+ [extracellular] + 2 Na+ [cytosol] + serine [cytosol]. MA-R08735, encoded by Slc38a5.
- chloride [extracellular] + 2 Na+ [extracellular] + serine [extracellular] → chloride [cytosol] + 2 Na+ [cytosol] + serine [cytosol]. MA-R09600, encoded by Slc6a14 or Slc6a9.
- chloride [extracellular] + Na+ [extracellular] + serine [extracellular] → chloride [cytosol] + Na+ [cytosol] + serine [cytosol]. Serine Transport by B0At3, encoded by Cltrn and Slc6a18.
- 1.7361e-05 prot_Q9Z127 [cytosol] + pmet_MA-R05535 [cytosol] → leucine [extracellular] + phenylalanine [cytosol]. (No2), encoded by Slc7a5.
- 1.7361e-05 prot_Q9Z127 [cytosol] + pmet_MA-R05539 [cytosol] → phenylalanine [extracellular] + threonine [cytosol]. (No2), encoded by Slc7a5.
- 1.7361e-05 prot_Q9Z127 [cytosol] + pmet_MA-R05538 [cytosol] → phenylalanine [extracellular] + valine [cytosol]. (No2), encoded by Slc7a5.
- 1.7361e-05 prot_Q9Z127 [cytosol] + pmet_MA-R05536 [cytosol] → phenylalanine [extracellular] + proline [cytosol]. (No2), encoded by Slc7a5.
- 1.7361e-05 prot_Q9Z127 [cytosol] + pmet_MA-R05533 [cytosol] → phenylalanine [extracellular] + tyrosine [cytosol]. (No2), encoded by Slc7a5.
- H+ [cytosol] + ornithine [mitochondria] → H+ [mitochondria] + ornithine [cytosol]. MA-R05105, encoded by Slc25a15 or Slc25a2.
- H+ [cytosol] + lysine [mitochondria] → H+ [mitochondria] + lysine [cytosol]. MA-R06321, encoded by Slc25a15 or Slc25a2.
- 1.7361e-05 prot_Q9Z127 [cytosol] + pmet_MA-R05541 [cytosol] → isoleucine [extracellular] + phenylalanine [cytosol]. (No2), encoded by Slc7a5.
- 1.7361e-05 prot_Q9Z127 [cytosol] + pmet_MA-R05541_REV [extracellular] → isoleucine [cytosol] + phenylalanine [extracellular]. (reversible) (No2), encoded by Slc7a5.
- 2.9551e-10 prot_Q9Z127 [cytosol] + pmet_MA-R05532 [cytosol] → isoleucine [extracellular] + tryptophan [cytosol]. (No2), encoded by Slc7a5.
- 2.9551e-10 prot_Q9Z127 [cytosol] + pmet_MA-R05532_REV [extracellular] → isoleucine [cytosol] + tryptophan [extracellular]. (reversible) (No2), encoded by Slc7a5.
- 2.9551e-10 prot_Q9Z127 [cytosol] + pmet_MA-R05531 [cytosol] → homoserine [extracellular] + tryptophan [cytosol]. (No2), encoded by Slc7a5.
- 1.7361e-05 prot_Q9Z127 [cytosol] + pmet_MA-R05540_REV [extracellular] → homoserine [cytosol] + phenylalanine [extracellular]. (reversible) (No2), encoded by Slc7a5.
- 2.9551e-10 prot_Q9Z127 [cytosol] + pmet_MA-R05531_REV [extracellular] → homoserine [cytosol] + tryptophan [extracellular]. (reversible) (No2), encoded by Slc7a5.
- chloride [extracellular] + histidine [extracellular] + 2 Na+ [extracellular] → chloride [cytosol] + histidine [cytosol] + 2 Na+ [cytosol]. MA-R09593, encoded by Slc6a14 or Slc6a9.
- histidine [extracellular] → histidine [cytosol]. (reversible), encoded by Slc36a1 or Slc43a1 or Slc43a2 or Slc7a1 or Slc7a2 or Slc7a3 or Slc7a5 or Slc7a7 or (Slc3a2 and Slc7a8).
- Glycylproline [extracellular] → Glycylproline [cytosol]. Transport of Glycylproline (reversible), no gene assigned.
- 8.3417e-09 prot_P31428 + pmet_MA-R11411 → glycine + leucine in the cytosol. Hydrolysis of Glycylleucine (No2), encoded by Dpep1.
- 8.3417e-09 prot_P31428 + pmet_MA-R11411_REV → H2O + Glycylleucine in the cytosol. Hydrolysis of Glycylleucine (reversible) (No2), encoded by Dpep1.
- L-Prolinylglycine [extracellular] → L-Prolinylglycine [cytosol]. Transport of Prolylglycine (reversible), no gene assigned.
- sarcosine [cytosol] → sarcosine [extracellular]. MA-R04982, no gene assigned.
- sarcosine [extracellular] → sarcosine [cytosol]. (reversible), no gene assigned.
- sarcosine [cytosol] → sarcosine [mitochondria]. MA-R08731, no gene assigned.
- sarcosine [mitochondria] → sarcosine [cytosol]. (reversible), no gene assigned.
- sarcosine [cytosol] → sarcosine [peroxisome]. MA-R03850, no gene assigned.
- sarcosine [peroxisome] → sarcosine [cytosol]. (reversible), no gene assigned.
- 8.3417e-09 prot_Q9D1A2 + pmet_MA-R06898 → 2 glycine in the cytosol. Hydrolysis of Glycylycine for Uptake (No2), encoded by Cndp2.
- 8.3417e-09 prot_Q9D1A2 + pmet_MA-R06898_REV → H2O + Glycyl-Glycine in the cytosol. Hydrolysis of Glycylycine for Uptake (reversible) (No2), encoded by Cndp2.
- glycine [lysosome] + H+ [lysosome] → glycine [cytosol] + H+ [cytosol]. Transport of Glycine   via Proton Symport, Reversible, Lysosomal (EC 2.7.1.31), encoded by Slc36a1.
- 2.9551e-06 prot_Q9Z127 [cytosol] + pmet_MA-R05534 [cytosol] → cysteine [extracellular] + phenylalanine [cytosol]. (No2), encoded by Slc7a5.
- 1.7361e-05 prot_Q9Z127 [cytosol] + pmet_MA-R05537 [cytosol] → asparagine [extracellular] + phenylalanine [cytosol]. (No2), encoded by Slc7a5.
- 2.9551e-10 prot_Q9Z127 [cytosol] + pmet_MA-R05528 [cytosol] → asparagine [extracellular] + tryptophan [cytosol]. (No2), encoded by Slc7a5.
- putrescine [extracellular] → putrescine [cytosol]. Diffusion of Putriscine into the Endothelial Cells, no gene assigned.
- putrescine [cytosol] → putrescine [mitochondria]. MA-R04959, no gene assigned.
- putrescine [mitochondria] → putrescine [cytosol]. (reversible), no gene assigned.
- putrescine [cytosol] → putrescine [extracellular]. Diffusion of Putriscine into the Endothelial Cells (reversible), no gene assigned.
- chloride [extracellular] + 2 Na+ [extracellular] + trans-4-hydroxy-L-proline [extracellular] → chloride [cytosol] + 2 Na+ [cytosol] + trans-4-hydroxy-L-proline [cytosol]. Transport of L-Oh-Proline by the Apical Imino Amino Acid Transporters in Kidney And Intestine, encoded by Cltrn and Slc6a20a.
- trans-4-hydroxy-L-proline [extracellular] → trans-4-hydroxy-L-proline [mitochondria]. Transport of Trans-4-Hydroxy-L-Proline, no gene assigned.
- trans-4-hydroxy-L-proline [mitochondria] → trans-4-hydroxy-L-proline [extracellular]. Transport of Trans-4-Hydroxy-L-Proline (reversible), no gene assigned.
- beta-alanine [extracellular] + chloride [extracellular] + 2 Na+ [extracellular] → beta-alanine [cytosol] + chloride [cytosol] + 2 Na+ [cytosol]. MA-R09601, encoded by Slc6a14 or Slc6a6 or Slc6a9.
- ATP [cytosol] + 3 beta-alanine [cytosol] + H2O [cytosol] → ADP [cytosol] + 3 beta-alanine [extracellular] + H+ [cytosol] + Pi [cytosol]. MA-R07736, encoded by Slc32a1.
- beta-alanine [extracellular] → beta-alanine [cytosol]. MA-R04952, no gene assigned.
- beta-alanine [cytosol] → beta-alanine [mitochondria]. MA-R04953, no gene assigned.
- beta-alanine [mitochondria] → beta-alanine [cytosol]. (reversible), no gene assigned.
- ATP [cytosol] + beta-alanine [cytosol] + H2O [cytosol] → ADP [cytosol] + beta-alanine [extracellular] + H+ [cytosol] + Pi [cytosol]. B-Alanine Secretion via Secretory Vesicle (ATP Driven) (EC 2.3.1.65), encoded by Slc32a1.
- beta-alanine [extracellular] + 2 chloride [extracellular] + 3 Na+ [extracellular] → beta-alanine [cytosol] + 2 chloride [cytosol] + 3 Na+ [cytosol]. MA-R09602, encoded by Slc6a12.
- beta-alanine [extracellular] + H+ [extracellular] → beta-alanine [cytosol] + H+ [cytosol]. Transport of Beta Alanine by Pat1 in Renal And Intestinal Cells, encoded by Slc36a1.
- 4-aminobutyrate [extracellular] + chloride [extracellular] + 2 Na+ [extracellular] → 4-aminobutyrate [cytosol] + chloride [cytosol] + 2 Na+ [cytosol]. MA-R09613, encoded by Slc6a1 or Slc6a11 or Slc6a13.
- chloride [extracellular] + choline [extracellular] + Na+ [extracellular] → chloride [cytosol] + choline [cytosol] + Na+ [cytosol]. MA-R09620, encoded by Slc5a7.
- choline [cytosol] → choline [extracellular]. MA-R04954, encoded by Slc22a1 or Slc22a2 or Slc22a5 or Slc44a1 or Slc44a2 or Slc44a3 or Slc44a4 or Slc44a5.
- choline [extracellular] + Na+ [extracellular] → choline [cytosol] + Na+ [cytosol]. MA-R07734, encoded by Slc5a7.
- choline [cytosol] → choline [mitochondria]. MA-R08657, no gene assigned.
- choline [mitochondria] → choline [cytosol]. (reversible), no gene assigned.
- choline [cytosol] → choline [nucleus]. MA-R08361, no gene assigned.
- choline [nucleus] → choline [cytosol]. (reversible), no gene assigned.
- choline [cytosol] → choline [Golgi apparatus]. MA-R08524, no gene assigned.
- choline [Golgi apparatus] → choline [cytosol]. (reversible), no gene assigned.
- choline [cytosol] → choline [endoplasmic reticulum]. MA-R08526, no gene assigned.
- choline [endoplasmic reticulum] → choline [cytosol]. (reversible), no gene assigned.
- choline [extracellular] → choline [cytosol]. (reversible), encoded by Slc22a1 or Slc22a2 or Slc22a5 or Slc44a1 or Slc44a2 or Slc44a3 or Slc44a4 or Slc44a5.
- 2 chloride [extracellular] + H2O [cytosol] → 2 chloride [cytosol] + H2O [extracellular]. Chloride Transport via Hydroxide Antiport (2:1) (EC 2.7.3.2), encoded by Slc26a6.
- chloride [extracellular] + Na+ [extracellular] + taurine [extracellular] → chloride [cytosol] + Na+ [cytosol] + taurine [cytosol]. Neurotransmitter:Sodium Symporter (Nss) Tcdb:2.A.22.3.3 (EC 2.3.1.86), encoded by Slc6a6.
- taurine [cytosol] → taurine [peroxisome]. MA-R04986, encoded by Slc6a6.
- taurine [peroxisome] → taurine [cytosol]. (reversible), encoded by Slc6a6.
- Na+ [cytosol] + taurine [cytosol] → Na+ [peroxisome] + taurine [peroxisome]. MA-R05452, encoded by Slc6a6.
- Na+ [peroxisome] + taurine [peroxisome] → Na+ [cytosol] + taurine [cytosol]. (reversible), encoded by Slc6a6.
- taurine [cytosol] → taurine [extracellular]. Secretion of Taurine, no gene assigned.
- 2 Na+ [extracellular] + taurine [extracellular] → 2 Na+ [cytosol] + taurine [cytosol]. MA-R05451, encoded by Slc6a6.
- H+ [extracellular] + taurine [extracellular] → H+ [cytosol] + taurine [cytosol]. Transport of Taurine by Pat1, encoded by Slc36a1.
- chloride [extracellular] + 2 Na+ [extracellular] + guanidinoacetate [extracellular] → chloride [cytosol] + guanidinoacetate [cytosol] + 2 Na+ [cytosol]. Transport of Guanidinoacetic Acid, no gene assigned.
- guanidinoacetate [cytosol] → guanidinoacetate [extracellular]. Transport of Guanidinoacetic Acid (reversible), no gene assigned.
- guanidinoacetate [extracellular] → guanidinoacetate [cytosol]. Transport of Guanidinoacetic Acid, no gene assigned.
- betaine [extracellular] + chloride [extracellular] + Na+ [extracellular] → betaine [cytosol] + chloride [cytosol] + Na+ [cytosol]. Betaine Transport by Bgt, encoded by Slc6a12.
- 4-aminobutyrate [extracellular] + chloride [extracellular] + Na+ [extracellular] → 4-aminobutyrate [cytosol] + chloride [cytosol] + Na+ [cytosol]. GABA Transport by Bgt, encoded by Slc6a12.
- 5.2214e-06 prot_O35379 [cytosol] + pmet_MA-R09882 [cytosol] → ADP [cytosol] + folate [extracellular] + H+ [cytosol] + Pi [cytosol]. Folate Transport by ABCa11 (No2), encoded by Abcc1.
- 5.2214e-06 prot_Q8VI47 [cytosol] + pmet_MA-R09882 [cytosol] → ADP [cytosol] + folate [extracellular] + H+ [cytosol] + Pi [cytosol]. Folate Transport by ABCa11 (No3), encoded by Abcc2.
- pmet_MA-R09882 [cytosol] + 5.2214e-06 prot_Q9R1X5 [cytosol] → ADP [cytosol] + folate [extracellular] + H+ [cytosol] + Pi [cytosol]. Folate Transport by ABCa11 (No4), encoded by Abcc5.
- pmet_MA-R09882 [cytosol] + 5.2214e-06 prot_Q7TMS5 [cytosol] → ADP [cytosol] + folate [extracellular] + H+ [cytosol] + Pi [cytosol]. Folate Transport by ABCa11 (No5), encoded by Abcg2.
- 2-aminoadipate 6-semialdehyde [cytosol] + L-2-aminoadipate [mitochondria] → 2-aminoadipate 6-semialdehyde [mitochondria] + L-2-aminoadipate [cytosol]. MA-R04738, no gene assigned.
- 2-aminoadipate 6-semialdehyde [mitochondria] + L-2-aminoadipate [cytosol] → 2-aminoadipate 6-semialdehyde [cytosol] + L-2-aminoadipate [mitochondria]. (reversible), no gene assigned.
- L-2-aminoadipate [cytosol] → L-2-aminoadipate [extracellular]. Transport of L-2-Aminoadipate (reversible), no gene assigned.
- L-2-aminoadipate [extracellular] → L-2-aminoadipate [cytosol]. Transport of L-2-Aminoadipate, no gene assigned.
- decanoic acid → pmet_MA-R00179 in the extracellular. (arm), encoded by Cd36 or Fabp1 or Fabp12 or Fabp2 or Fabp3 or Fabp4 or Fabp5 or Fabp6 or Fabp7 or Fabp9 or Slc27a1 or Slc27a3 or Slc27a4 or Slc27a6.
- 4.6296e-05 prot_Q08857 [cytosol] + pmet_MA-R00179 [extracellular] → decanoic acid [cytosol]. (No1), encoded by Cd36.
- ATP [cytosol] + decanoic acid [cytosol] + H2O [cytosol] + 5.2214e-06 prot_P41233 [cytosol] → ADP [cytosol] + decanoic acid [extracellular] + H+ [cytosol] + Pi [cytosol]. ATP-Binding Cassette (ABC) Tcdb:3.A.1.211.1 (No1), encoded by Abca1.
- decanoic acid → pmet_MA-R00179_REV in the cytosol. (reversible) (arm), encoded by Cd36 or Fabp1 or Fabp12 or Fabp2 or Fabp3 or Fabp4 or Fabp5 or Fabp6 or Fabp7 or Fabp9 or Slc27a1 or Slc27a3 or Slc27a4 or Slc27a6.
- 4.6296e-05 prot_Q08857 [cytosol] + pmet_MA-R00179_REV [cytosol] → decanoic acid [extracellular]. (reversible) (No1), encoded by Cd36.
- 4.6296e-05 prot_P12710 [cytosol] + pmet_MA-R00179_REV [cytosol] → decanoic acid [extracellular]. (reversible) (No2), encoded by Fabp1.
- 4.6296e-05 prot_Q9DAK4 [cytosol] + pmet_MA-R00179_REV [cytosol] → decanoic acid [extracellular]. (reversible) (No3), encoded by Fabp12.
- 4.6296e-05 prot_P55050 [cytosol] + pmet_MA-R00179_REV [cytosol] → decanoic acid [extracellular]. (reversible) (No4), encoded by Fabp2.
- 4.6296e-05 prot_P11404 [cytosol] + pmet_MA-R00179_REV [cytosol] → decanoic acid [extracellular]. (reversible) (No5), encoded by Fabp3.
- 4.6296e-05 prot_P04117 [cytosol] + pmet_MA-R00179_REV [cytosol] → decanoic acid [extracellular]. (reversible) (No6), encoded by Fabp4.
- 4.6296e-05 prot_Q05816 [cytosol] + pmet_MA-R00179_REV [cytosol] → decanoic acid [extracellular]. (reversible) (No7), encoded by Fabp5.
- 4.6296e-05 prot_P51162 [cytosol] + pmet_MA-R00179_REV [cytosol] → decanoic acid [extracellular]. (reversible) (No8), encoded by Fabp6.
- 4.6296e-05 prot_P51880 [cytosol] + pmet_MA-R00179_REV [cytosol] → decanoic acid [extracellular]. (reversible) (No9), encoded by Fabp7.
- 4.6296e-05 prot_O08716 [cytosol] + pmet_MA-R00179_REV [cytosol] → decanoic acid [extracellular]. (reversible) (No10), encoded by Fabp9.
- 4.6296e-05 prot_Q60714 [cytosol] + pmet_MA-R00179_REV [cytosol] → decanoic acid [extracellular]. (reversible) (No11), encoded by Slc27a1.
- 4.6296e-05 prot_O88561 [cytosol] + pmet_MA-R00179_REV [cytosol] → decanoic acid [extracellular]. (reversible) (No12), encoded by Slc27a3.
- 4.6296e-05 prot_Q91VE0 [cytosol] + pmet_MA-R00179_REV [cytosol] → decanoic acid [extracellular]. (reversible) (No13), encoded by Slc27a4.
- 4.6296e-05 prot_E9Q9W4 [cytosol] + pmet_MA-R00179_REV [cytosol] → decanoic acid [extracellular]. (reversible) (No14), encoded by Slc27a6.
- 4.6296e-05 prot_P12710 [cytosol] + pmet_MA-R00179 [extracellular] → decanoic acid [cytosol]. (No2), encoded by Fabp1.
- 4.6296e-05 prot_Q9DAK4 [cytosol] + pmet_MA-R00179 [extracellular] → decanoic acid [cytosol]. (No3), encoded by Fabp12.
- 4.6296e-05 prot_P55050 [cytosol] + pmet_MA-R00179 [extracellular] → decanoic acid [cytosol]. (No4), encoded by Fabp2.
- 4.6296e-05 prot_P11404 [cytosol] + pmet_MA-R00179 [extracellular] → decanoic acid [cytosol]. (No5), encoded by Fabp3.
- 4.6296e-05 prot_P04117 [cytosol] + pmet_MA-R00179 [extracellular] → decanoic acid [cytosol]. (No6), encoded by Fabp4.
- 4.6296e-05 prot_Q05816 [cytosol] + pmet_MA-R00179 [extracellular] → decanoic acid [cytosol]. (No7), encoded by Fabp5.
- 4.6296e-05 prot_P51162 [cytosol] + pmet_MA-R00179 [extracellular] → decanoic acid [cytosol]. (No8), encoded by Fabp6.
- 4.6296e-05 prot_P51880 [cytosol] + pmet_MA-R00179 [extracellular] → decanoic acid [cytosol]. (No9), encoded by Fabp7.
- 4.6296e-05 prot_O08716 [cytosol] + pmet_MA-R00179 [extracellular] → decanoic acid [cytosol]. (No10), encoded by Fabp9.
- 4.6296e-05 prot_Q60714 [cytosol] + pmet_MA-R00179 [extracellular] → decanoic acid [cytosol]. (No11), encoded by Slc27a1.
- 4.6296e-05 prot_O88561 [cytosol] + pmet_MA-R00179 [extracellular] → decanoic acid [cytosol]. (No12), encoded by Slc27a3.
- 4.6296e-05 prot_Q91VE0 [cytosol] + pmet_MA-R00179 [extracellular] → decanoic acid [cytosol]. (No13), encoded by Slc27a4.
- 4.6296e-05 prot_E9Q9W4 [cytosol] + pmet_MA-R00179 [extracellular] → decanoic acid [cytosol]. (No14), encoded by Slc27a6.
- heptylic acid → pmet_MA-R00170 in the extracellular. (arm), encoded by Cd36 or Fabp1 or Fabp12 or Fabp2 or Fabp3 or Fabp4 or Fabp5 or Fabp6 or Fabp7 or Fabp9 or Slc27a1 or Slc27a3 or Slc27a4 or Slc27a6.
- 4.6296e-05 prot_Q08857 [cytosol] + pmet_MA-R00170 [extracellular] → heptylic acid [cytosol]. (No1), encoded by Cd36.
- heptylic acid → pmet_MA-R00170_REV in the cytosol. (reversible) (arm), encoded by Cd36 or Fabp1 or Fabp12 or Fabp2 or Fabp3 or Fabp4 or Fabp5 or Fabp6 or Fabp7 or Fabp9 or Slc27a1 or Slc27a3 or Slc27a4 or Slc27a6.
- 4.6296e-05 prot_Q08857 [cytosol] + pmet_MA-R00170_REV [cytosol] → heptylic acid [extracellular]. (reversible) (No1), encoded by Cd36.
- 4.6296e-05 prot_P12710 [cytosol] + pmet_MA-R00170_REV [cytosol] → heptylic acid [extracellular]. (reversible) (No2), encoded by Fabp1.
- 4.6296e-05 prot_Q9DAK4 [cytosol] + pmet_MA-R00170_REV [cytosol] → heptylic acid [extracellular]. (reversible) (No3), encoded by Fabp12.
- 4.6296e-05 prot_P55050 [cytosol] + pmet_MA-R00170_REV [cytosol] → heptylic acid [extracellular]. (reversible) (No4), encoded by Fabp2.
- 4.6296e-05 prot_P11404 [cytosol] + pmet_MA-R00170_REV [cytosol] → heptylic acid [extracellular]. (reversible) (No5), encoded by Fabp3.
- 4.6296e-05 prot_P04117 [cytosol] + pmet_MA-R00170_REV [cytosol] → heptylic acid [extracellular]. (reversible) (No6), encoded by Fabp4.
- 4.6296e-05 prot_Q05816 [cytosol] + pmet_MA-R00170_REV [cytosol] → heptylic acid [extracellular]. (reversible) (No7), encoded by Fabp5.
- 4.6296e-05 prot_P51162 [cytosol] + pmet_MA-R00170_REV [cytosol] → heptylic acid [extracellular]. (reversible) (No8), encoded by Fabp6.
- 4.6296e-05 prot_P51880 [cytosol] + pmet_MA-R00170_REV [cytosol] → heptylic acid [extracellular]. (reversible) (No9), encoded by Fabp7.
- 4.6296e-05 prot_O08716 [cytosol] + pmet_MA-R00170_REV [cytosol] → heptylic acid [extracellular]. (reversible) (No10), encoded by Fabp9.
- 4.6296e-05 prot_Q60714 [cytosol] + pmet_MA-R00170_REV [cytosol] → heptylic acid [extracellular]. (reversible) (No11), encoded by Slc27a1.
- 4.6296e-05 prot_O88561 [cytosol] + pmet_MA-R00170_REV [cytosol] → heptylic acid [extracellular]. (reversible) (No12), encoded by Slc27a3.
- 4.6296e-05 prot_Q91VE0 [cytosol] + pmet_MA-R00170_REV [cytosol] → heptylic acid [extracellular]. (reversible) (No13), encoded by Slc27a4.
- 4.6296e-05 prot_E9Q9W4 [cytosol] + pmet_MA-R00170_REV [cytosol] → heptylic acid [extracellular]. (reversible) (No14), encoded by Slc27a6.
- 4.6296e-05 prot_P12710 [cytosol] + pmet_MA-R00170 [extracellular] → heptylic acid [cytosol]. (No2), encoded by Fabp1.
- 4.6296e-05 prot_Q9DAK4 [cytosol] + pmet_MA-R00170 [extracellular] → heptylic acid [cytosol]. (No3), encoded by Fabp12.
- 4.6296e-05 prot_P55050 [cytosol] + pmet_MA-R00170 [extracellular] → heptylic acid [cytosol]. (No4), encoded by Fabp2.
- 4.6296e-05 prot_P11404 [cytosol] + pmet_MA-R00170 [extracellular] → heptylic acid [cytosol]. (No5), encoded by Fabp3.
- 4.6296e-05 prot_P04117 [cytosol] + pmet_MA-R00170 [extracellular] → heptylic acid [cytosol]. (No6), encoded by Fabp4.
- 4.6296e-05 prot_Q05816 [cytosol] + pmet_MA-R00170 [extracellular] → heptylic acid [cytosol]. (No7), encoded by Fabp5.
- 4.6296e-05 prot_P51162 [cytosol] + pmet_MA-R00170 [extracellular] → heptylic acid [cytosol]. (No8), encoded by Fabp6.
- 4.6296e-05 prot_P51880 [cytosol] + pmet_MA-R00170 [extracellular] → heptylic acid [cytosol]. (No9), encoded by Fabp7.
- 4.6296e-05 prot_O08716 [cytosol] + pmet_MA-R00170 [extracellular] → heptylic acid [cytosol]. (No10), encoded by Fabp9.
- 4.6296e-05 prot_Q60714 [cytosol] + pmet_MA-R00170 [extracellular] → heptylic acid [cytosol]. (No11), encoded by Slc27a1.
- 4.6296e-05 prot_O88561 [cytosol] + pmet_MA-R00170 [extracellular] → heptylic acid [cytosol]. (No12), encoded by Slc27a3.
- 4.6296e-05 prot_Q91VE0 [cytosol] + pmet_MA-R00170 [extracellular] → heptylic acid [cytosol]. (No13), encoded by Slc27a4.
- 4.6296e-05 prot_E9Q9W4 [cytosol] + pmet_MA-R00170 [extracellular] → heptylic acid [cytosol]. (No14), encoded by Slc27a6.
- hexanoic acid → pmet_MA-R00167 in the extracellular. (arm), encoded by Cd36 or Fabp1 or Fabp12 or Fabp2 or Fabp3 or Fabp4 or Fabp5 or Fabp6 or Fabp7 or Fabp9 or Slc27a1 or Slc27a3 or Slc27a4 or Slc27a6.
- 4.6296e-05 prot_Q08857 [cytosol] + pmet_MA-R00167 [extracellular] → hexanoic acid [cytosol]. (No1), encoded by Cd36.
- hexanoic acid → pmet_MA-R00167_REV in the cytosol. (reversible) (arm), encoded by Cd36 or Fabp1 or Fabp12 or Fabp2 or Fabp3 or Fabp4 or Fabp5 or Fabp6 or Fabp7 or Fabp9 or Slc27a1 or Slc27a3 or Slc27a4 or Slc27a6.
- 4.6296e-05 prot_Q08857 [cytosol] + pmet_MA-R00167_REV [cytosol] → hexanoic acid [extracellular]. (reversible) (No1), encoded by Cd36.
- 4.6296e-05 prot_P12710 [cytosol] + pmet_MA-R00167_REV [cytosol] → hexanoic acid [extracellular]. (reversible) (No2), encoded by Fabp1.
- 4.6296e-05 prot_Q9DAK4 [cytosol] + pmet_MA-R00167_REV [cytosol] → hexanoic acid [extracellular]. (reversible) (No3), encoded by Fabp12.
- 4.6296e-05 prot_P55050 [cytosol] + pmet_MA-R00167_REV [cytosol] → hexanoic acid [extracellular]. (reversible) (No4), encoded by Fabp2.
- 4.6296e-05 prot_P11404 [cytosol] + pmet_MA-R00167_REV [cytosol] → hexanoic acid [extracellular]. (reversible) (No5), encoded by Fabp3.
- 4.6296e-05 prot_P04117 [cytosol] + pmet_MA-R00167_REV [cytosol] → hexanoic acid [extracellular]. (reversible) (No6), encoded by Fabp4.
- 4.6296e-05 prot_Q05816 [cytosol] + pmet_MA-R00167_REV [cytosol] → hexanoic acid [extracellular]. (reversible) (No7), encoded by Fabp5.
- 4.6296e-05 prot_P51162 [cytosol] + pmet_MA-R00167_REV [cytosol] → hexanoic acid [extracellular]. (reversible) (No8), encoded by Fabp6.
- 4.6296e-05 prot_P51880 [cytosol] + pmet_MA-R00167_REV [cytosol] → hexanoic acid [extracellular]. (reversible) (No9), encoded by Fabp7.
- 4.6296e-05 prot_O08716 [cytosol] + pmet_MA-R00167_REV [cytosol] → hexanoic acid [extracellular]. (reversible) (No10), encoded by Fabp9.
- 4.6296e-05 prot_Q60714 [cytosol] + pmet_MA-R00167_REV [cytosol] → hexanoic acid [extracellular]. (reversible) (No11), encoded by Slc27a1.
- 4.6296e-05 prot_O88561 [cytosol] + pmet_MA-R00167_REV [cytosol] → hexanoic acid [extracellular]. (reversible) (No12), encoded by Slc27a3.
- 4.6296e-05 prot_Q91VE0 [cytosol] + pmet_MA-R00167_REV [cytosol] → hexanoic acid [extracellular]. (reversible) (No13), encoded by Slc27a4.
- 4.6296e-05 prot_E9Q9W4 [cytosol] + pmet_MA-R00167_REV [cytosol] → hexanoic acid [extracellular]. (reversible) (No14), encoded by Slc27a6.
- 4.6296e-05 prot_P12710 [cytosol] + pmet_MA-R00167 [extracellular] → hexanoic acid [cytosol]. (No2), encoded by Fabp1.
- 4.6296e-05 prot_Q9DAK4 [cytosol] + pmet_MA-R00167 [extracellular] → hexanoic acid [cytosol]. (No3), encoded by Fabp12.
- 4.6296e-05 prot_P55050 [cytosol] + pmet_MA-R00167 [extracellular] → hexanoic acid [cytosol]. (No4), encoded by Fabp2.
- 4.6296e-05 prot_P11404 [cytosol] + pmet_MA-R00167 [extracellular] → hexanoic acid [cytosol]. (No5), encoded by Fabp3.
- 4.6296e-05 prot_P04117 [cytosol] + pmet_MA-R00167 [extracellular] → hexanoic acid [cytosol]. (No6), encoded by Fabp4.
- 4.6296e-05 prot_Q05816 [cytosol] + pmet_MA-R00167 [extracellular] → hexanoic acid [cytosol]. (No7), encoded by Fabp5.
- 4.6296e-05 prot_P51162 [cytosol] + pmet_MA-R00167 [extracellular] → hexanoic acid [cytosol]. (No8), encoded by Fabp6.
- 4.6296e-05 prot_P51880 [cytosol] + pmet_MA-R00167 [extracellular] → hexanoic acid [cytosol]. (No9), encoded by Fabp7.
- 4.6296e-05 prot_O08716 [cytosol] + pmet_MA-R00167 [extracellular] → hexanoic acid [cytosol]. (No10), encoded by Fabp9.
- 4.6296e-05 prot_Q60714 [cytosol] + pmet_MA-R00167 [extracellular] → hexanoic acid [cytosol]. (No11), encoded by Slc27a1.
- 4.6296e-05 prot_O88561 [cytosol] + pmet_MA-R00167 [extracellular] → hexanoic acid [cytosol]. (No12), encoded by Slc27a3.
- 4.6296e-05 prot_Q91VE0 [cytosol] + pmet_MA-R00167 [extracellular] → hexanoic acid [cytosol]. (No13), encoded by Slc27a4.
- 4.6296e-05 prot_E9Q9W4 [cytosol] + pmet_MA-R00167 [extracellular] → hexanoic acid [cytosol]. (No14), encoded by Slc27a6.
- nonanoic acid → pmet_MA-R00176 in the extracellular. (arm), encoded by Cd36 or Fabp1 or Fabp12 or Fabp2 or Fabp3 or Fabp4 or Fabp5 or Fabp6 or Fabp7 or Fabp9 or Slc27a1 or Slc27a3 or Slc27a4 or Slc27a6.
- 4.6296e-05 prot_Q08857 [cytosol] + pmet_MA-R00176 [extracellular] → nonanoic acid [cytosol]. (No1), encoded by Cd36.
- nonanoic acid → pmet_MA-R00176_REV in the cytosol. (reversible) (arm), encoded by Cd36 or Fabp1 or Fabp12 or Fabp2 or Fabp3 or Fabp4 or Fabp5 or Fabp6 or Fabp7 or Fabp9 or Slc27a1 or Slc27a3 or Slc27a4 or Slc27a6.
- 4.6296e-05 prot_Q08857 [cytosol] + pmet_MA-R00176_REV [cytosol] → nonanoic acid [extracellular]. (reversible) (No1), encoded by Cd36.
- 4.6296e-05 prot_P12710 [cytosol] + pmet_MA-R00176_REV [cytosol] → nonanoic acid [extracellular]. (reversible) (No2), encoded by Fabp1.
- 4.6296e-05 prot_Q9DAK4 [cytosol] + pmet_MA-R00176_REV [cytosol] → nonanoic acid [extracellular]. (reversible) (No3), encoded by Fabp12.
- 4.6296e-05 prot_P55050 [cytosol] + pmet_MA-R00176_REV [cytosol] → nonanoic acid [extracellular]. (reversible) (No4), encoded by Fabp2.
- 4.6296e-05 prot_P11404 [cytosol] + pmet_MA-R00176_REV [cytosol] → nonanoic acid [extracellular]. (reversible) (No5), encoded by Fabp3.
- 4.6296e-05 prot_P04117 [cytosol] + pmet_MA-R00176_REV [cytosol] → nonanoic acid [extracellular]. (reversible) (No6), encoded by Fabp4.
- 4.6296e-05 prot_Q05816 [cytosol] + pmet_MA-R00176_REV [cytosol] → nonanoic acid [extracellular]. (reversible) (No7), encoded by Fabp5.
- 4.6296e-05 prot_P51162 [cytosol] + pmet_MA-R00176_REV [cytosol] → nonanoic acid [extracellular]. (reversible) (No8), encoded by Fabp6.
- 4.6296e-05 prot_P51880 [cytosol] + pmet_MA-R00176_REV [cytosol] → nonanoic acid [extracellular]. (reversible) (No9), encoded by Fabp7.
- 4.6296e-05 prot_O08716 [cytosol] + pmet_MA-R00176_REV [cytosol] → nonanoic acid [extracellular]. (reversible) (No10), encoded by Fabp9.
- 4.6296e-05 prot_Q60714 [cytosol] + pmet_MA-R00176_REV [cytosol] → nonanoic acid [extracellular]. (reversible) (No11), encoded by Slc27a1.
- 4.6296e-05 prot_O88561 [cytosol] + pmet_MA-R00176_REV [cytosol] → nonanoic acid [extracellular]. (reversible) (No12), encoded by Slc27a3.
- 4.6296e-05 prot_Q91VE0 [cytosol] + pmet_MA-R00176_REV [cytosol] → nonanoic acid [extracellular]. (reversible) (No13), encoded by Slc27a4.